Fructose and mannose metabolism in an organism or community that the file does not name
Subsystem of FSW8-bin-2_model_KBase_model (celawson87/reverseEcology), a genome-scale metabolic model of an organism or community that the file does not name. It holds 7 reactions and 8 genes.
The model file names no subsystems; reactions are grouped by the subsystem or pathway that their identifiers have in BiGG, VMH, KEGG or MetaCyc, so a group may be only a fragment of its pathway.

1. D-Fructose 1-phosphate D-glyceraldehyde-3-phosphate-lyase (rxn01870_c0), EC 4.1.2.13
   D-fructose-1-phosphate <-> Glycerone-phosphate + D-Glyceraldehyde  (cytosol_0)
   Genes: FSW8-bin-2.genome.CDS.2119

2. L-Rhamnulose-1-phosphate lactaldehyde-lyase (rxn01621_c0), EC 4.1.2.19
   L-Rhamnulose 1-phosphate <-> Glycerone-phosphate + L-Lactaldehyde  (cytosol_0)
   Genes: (FSW8-bin-2.genome.CDS.2234) and (FSW8-bin-2.genome.CDS.2234)

3. D-Glucitol:NAD+ 2-oxidoreductase (rxn00634_c0), EC 1.1.1.124, 1.1.1.138, 1.1.1.14
   NAD + Sorbitol <-> NADH + H+ + D-Fructose  (cytosol_0)
   Genes: FSW8-bin-2.genome.CDS.2180

4. L-Rhamnose ketol-isomerase (rxn01761_c0), EC 5.3.1.14
   L-Rhamnose <-> L-Rhamnulose  (cytosol_0)
   Genes: ((FSW8-bin-2.genome.CDS.2233)) or ((FSW8-bin-2.genome.CDS.2233))

5. ATP:L-rhamnulose 1-phosphotransferase (rxn02161_c0), EC 2.7.1.5
   ATP + L-Rhamnulose <-> ADP + H+ + L-Rhamnulose 1-phosphate  (cytosol_0)
   Genes: FSW8-bin-2.genome.CDS.2235

6. D-Mannose 6-phosphate 1,6-phosphomutase (rxn01329_c0), EC 5.4.2.8
   D-mannose-6-phosphate <-> D-Mannose1-phosphate  (cytosol_0)
   Genes: FSW8-bin-2.genome.CDS.2459 or FSW8-bin-2.genome.CDS.2081

7. GDP:D-mannose-1-phosphate guanylyltransferase (rxn00640_c0), EC 2.7.7.22
   GDP + D-Mannose1-phosphate <-> Phosphate + GDP-mannose  (cytosol_0)
   Genes: ((FSW8-bin-2.genome.CDS.2333)) or ((FSW8-bin-2.genome.CDS.2333))

Genes: FSW8-bin-2.genome.CDS.2235, FSW8-bin-2.genome.CDS.2119, FSW8-bin-2.genome.CDS.2333, FSW8-bin-2.genome.CDS.2180, FSW8-bin-2.genome.CDS.2233, FSW8-bin-2.genome.CDS.2234, FSW8-bin-2.genome.CDS.2459, FSW8-bin-2.genome.CDS.2081